One subsystem of 699186.6 (emmamglass/Bacterial_Pathogens_GENRE_Database), a genome-scale metabolic model of Enterococcus faecalis R712: 9 reactions and 19 genes.
The model file names no subsystems; reactions are grouped by the subsystem or pathway that their identifiers have in BiGG, VMH, KEGG or MetaCyc, so a group may be only a fragment of its pathway.
Identifiers like efl:EF62_2275 are KEGG genes, often of other species, which seem to stand in for this genome's matching genes.

- (R)-3-Hydroxybutanoyl-CoA ⇌ Crotonyl-CoA + H2O in the cytosol. (3R)-3-Hydroxybutanoyl-CoA hydro-lyase (EC 4.2.1.55), encoded by efl:EF62_2275.
- Formate + NAD → NADH + CO2 in the cytosol. Nad+ Oxidoreductase (EC 1.17.1.9, 1.2.1.2), encoded by efa:EF1390 or sul:SYO3AOP1_0029 or metg:HT051_11730.
- 2-Phosphoglycolate + H2O → Phosphate + Glycolate in the cytosol. Phosphoglycolate Phosphatase, Glyoxysomal (EC 3.1.3.18), encoded by efd:EFD32_2519 or gox:GOX0579 or efs:EFS1_2006.
- Glycolate + NAD ⇌ Glyoxalate + NADH + H+ in the cytosol. Glycolate dehydrogenase (NAD) (EC 1.1.1.26, 1.1.1.29, 1.1.99.14), encoded by tex:Teth514_1080.
- 4-Hydroxy-2-oxoglutarate ⇌ Pyruvate + Glyoxalate in the cytosol. 2-Keto-4-Hydroxyglutaric Aldolase (EC 4.1.3.16, 4.1.3.42), encoded by efi:OG1RF_12397 or efl:EF62_0935 or efa:EF0423.
- NADP + Glycolate ⇌ NADPH + Glyoxalate + H+ in the cytosol. Glyoxylate Reductase (Nadp+) (EC 1.1.1.26, 1.1.1.79), encoded by baci:B1NLA3E_11100.
- O2 + Glycolate → H2O2 + Glyoxalate in the cytosol. (S)-2-Hydroxy-Acid Oxidase (EC 1.1.3.15), encoded by cthm:CFE_0994 or dpr:Despr_1963.
- 2 H2O2 → 2 H2O + O2 in the cytosol. CAT (EC 1.11.1.21, 1.11.1.6), encoded by rsa:RSal33209_0845 or efi:OG1RF_11314.
- NAD + Glycine + Tetrahydrofolate ⇌ 5-10-Methylenetetrahydrofolate + NADH + CO2 + NH3 in the cytosol. Aminomethyltransferase (EC 1.4.4.2, 1.8.1.4, 2.1.2.10), encoded by efi:OG1RF_11919 or efl:EF62_1807 or efa:EF1661.

Genes: tex:Teth514_1080, cthm:CFE_0994, dpr:Despr_1963, efl:EF62_2275, efa:EF1390, sul:SYO3AOP1_0029, metg:HT051_11730, efd:EFD32_2519, gox:GOX0579, efs:EFS1_2006, efi:OG1RF_12397, efl:EF62_0935, efa:EF0423, rsa:RSal33209_0845, efi:OG1RF_11314, efi:OG1RF_11919, efl:EF62_1807, efa:EF1661, baci:B1NLA3E_11100

Subsystem: Glyoxylate and dicarboxylate metabolism